P3_C11 (Mvgnu/glyclact): Inorganic polyphosphates metabolism
Organism: an organism or community that the file does not name
3 reactions and 2 genes.
The model file names no subsystems; reactions are grouped by the subsystem or pathway that their identifiers have in BiGG, VMH, KEGG or MetaCyc, so a group may be only a fragment of its pathway.

1. Inorganic diphosphatase
   H2O + Diphosphate => 2 Phosphate + H+  (cytosol)
   Genes: FEBAMMCA_01942

2. Polyphosphate utilization  GDP dependent
   47 GDP + Polyphosphate 50 => 47 GTP + Inorganic triphosphate  (cytosol)
   Genes: FEBAMMCA_00012

3. Polyphosphate kinase  PolyP synthesis
   47 ATP + Inorganic triphosphate <=> 47 ADP + Polyphosphate 50  (cytosol)
   Genes: FEBAMMCA_00012